One subsystem of filtered-Reactions.tbl (DriesClose/Validation-PaRMMoSaHN), a genome-scale metabolic model of an organism or community that the file does not name: 9 reactions and 6 genes.

1. 4-Hydroxybenzaldehyde:NADP+ oxidoreductase, EC 1.2.1.7
   H2O + NADP + p-Hydroxybenzaldehyde <-> 2 H+ + NADPH + 4-Hydroxybenzoate  (cytosol)
   Genes: HFBJIN_10130

2. benzaldehyde:NADP+ oxidoreductase, EC 1.2.1.7
   H2O + NADP + Benzaldehyde <-> 2 H+ + NADPH + Benzoate  (cytosol)
   Genes: HFBJIN_10130

3. (R)-2-Methylmalate hydro-lyase, EC 4.2.1.35
   D-Citramalate <-> H2O + Citraconate  (cytosol)
   Genes: HFBJIN_01265

4. p-Methylbenzaldehyde:NADP+ oxidoreductase, EC 1.2.1.7
   H2O + NADP + p-Tolualdehyde <-> 2 H+ + NADPH + Toluate  (cytosol)
   Genes: HFBJIN_04055 or HFBJIN_10130 or HFBJIN_11770 or HFBJIN_13430 or HFBJIN_25270

5. Benzaldehyde dehydrogenase, EC 1.2.1.7
   H2O + NAD + p-Tolualdehyde <-> 2 H+ + NADH + Toluate  (cytosol)
   Genes: HFBJIN_10130

6. rxn03934, EC 1.2.1.7
   H2O + NADP + o-Tolualdehyde <-> 2 H+ + NADPH + o-Toluate  (cytosol)
   Genes: HFBJIN_04055 or HFBJIN_10130 or HFBJIN_11770 or HFBJIN_13430 or HFBJIN_25270

7. rxn03935, EC 1.2.1.7
   H2O + NADP + m-Tolualdehyde <-> 2 H+ + NADPH + m-toluate  (cytosol)
   Genes: HFBJIN_04055 or HFBJIN_10130 or HFBJIN_11770 or HFBJIN_13430 or HFBJIN_25270

8. Benzaldehyde dehydrogenase, EC 1.2.1.7
   H2O + NAD + m-Tolualdehyde <-> 2 H+ + NADH + m-toluate  (cytosol)
   Genes: HFBJIN_10130

9. 3-hydroxybenzaldehyde:NADP+ oxidoreductase, EC 1.2.1.7
   H2O + NADP + 3-Hydroxybenzaldehyde <-> 2 H+ + NADPH + 3-Hydroxybenzoate  (cytosol)
   Genes: HFBJIN_10130

Genes: HFBJIN_10130, HFBJIN_01265, HFBJIN_04055, HFBJIN_11770, HFBJIN_13430, HFBJIN_25270

Subsystem: 2,5-xylenol and 3,5-xylenol degradation